KBase model GCF_000508225.1, a genome-scale metabolic model of Ehrlichia muris AS145: subsystems with one or two reactions
The model file names no subsystems; reactions are grouped by the subsystem or pathway that their identifiers have in BiGG, VMH, KEGG or MetaCyc, so a group may be only a fragment of its pathway.

Oxidative Phosphorylation
1. succinate dehyrdogenase
   FADH2 + Ubiquinone-8 → FAD + H+ + Ubiquinol-8  (cytosol)
   Genes: (MR76_RS03440 and MR76_RS03435) or MR76_RS00905
2. cytochrome oxidase bd (menaquinol-8: 2 protons)
   0.5 O2 [cytosol] + 2 H+ [cytosol] + Menaquinol 8 [cytosol] → H2O [cytosol] + 2 H+ [extracellular space] + Menaquinone 8 [cytosol]
   Genes: MR76_RS02545 or MR76_RS02550

(aminomethyl)phosphonate degradation
1. diphosphate phosphohydrolase, EC 3.6.1.1
   H2O + PPi → 2 Phosphate + H+  (cytosol)
   Genes: MR76_RS03960 and MR76_RS03710

Transport, Vacuolar
1. H2Ot5
   H2O [cytosol] → H2O [extracellular space]
2. GLUt2
   L-Glutamate [extracellular space] + H+ [extracellular space] ⇌ L-Glutamate [cytosol] + H+ [cytosol]
   Genes: MR76_RS02260

Inositol phosphate metabolism
1. 1D-myo-Inositol 1-phosphate phosphohydrolase, EC 3.1.3.25
   H2O + Inositol 1-phosphate → Phosphate + L-Inositol  (cytosol)
   Genes: MR76_RS01480
2. 1D-myo-Inositol 4-phosphate phosphohydrolase, EC 3.1.3.25
   H2O + Inositol 4-phosphate → Phosphate + L-Inositol  (cytosol)
   Genes: MR76_RS01480

Purine and Pyrimidine Biosynthesis
1. dihydroorotic acid (menaquinone-8), EC 1.3.3.1
   S-Dihydroorotate + Menaquinone 8 → Orotate + Menaquinol 8  (cytosol)
   Genes: MR76_RS00845

superpathway of phospholipid biosynthesis I (bacteria)
1. acyl-CoA:sn-glycerol-3-phosphate 1-O-acyltransferase, EC 2.3.1.15
   Glycerol-3-phosphate + strcoa → CoA + 1-octadecanoyl-sn-glycerol 3-phosphate  (cytosol)
   Genes: MR76_RS04605 and MR76_RS02875

Carbon fixation in photosynthetic organisms
1. Sedoheptulose 1,7-bisphosphate D-glyceraldehyde-3-phosphate-lyase, EC 4.1.2.-, 4.1.2.13
   Sedoheptulose 1,7-bisphosphate ⇌ Glycerone-phosphate + D-Erythrose4-phosphate  (cytosol)
   Genes: MR76_RS00260
2. D-Fructose 6-phosphate:D-glyceraldehyde-3-phosphate glycolaldehyde transferase, EC 2.2.1.1
   D-fructose-6-phosphate + Glyceraldehyde3-phosphate ⇌ D-Xylulose5-phosphate + D-Erythrose4-phosphate  (cytosol)
   Genes: MR76_RS02805

Peptidoglycan Metabolism
1. Undecaprenyl-diphospho-N-acetylmuramoyl-(N-acetylglucosamine)-, EC 6.3.1.2
   ATP + NH3 + Undecaprenyl-diphospho-N-acetylmuramoyl-(N-acetylglucosamine)-L-alanyl-D-glutamyl-L-lysyl-D-alanyl-D-alanine → ADP + Phosphate + H+ + Undecaprenyl-diphospho-N-acetylmuramoyl-(N-acetylglucosamine)-L-alanyl-D-glutaminyl-L-lysyl-D-alanyl-D-alanine  (cytosol)
   Genes: MR76_RS00225

superoxide radicals degradation
1. Superoxide:superoxide oxidoreductase, EC 1.15.1.1
   2 H+ + 2 O2- → O2 + H2O2  (cytosol)
   Genes: MR76_RS02670

superpathway of chorismate metabolism
1. GTP 7,8-8,9-dihydrolase, EC 3.5.4.16
   H2O + GTP → Formate + H+ + 7,8-Dihydroneopterin 3'-triphosphate  (cytosol)
   Genes: MR76_RS02010
2. 1,4-dihydroxy-2-naphthoate octaprenyltransferase, EC 2.5.1.74
   1-4-Dihydroxy-2-naphthoate + Farnesylfarnesylgeraniol → CO2 + PPi + 2-Demethylmenaquinol 8  (cytosol)

Lysine degradation
1. 6-Amino-2-oxohexanoate cyclation
   2-Oxo-6-aminocaproate → H2O + H+ + delta1-Piperideine-2-carboxylate  (cytosol)

Citric Acid Cycle
1. fumarate reductase, EC 1.3.99.1
   Fumarate + Menaquinol 8 ⇌ Succinate + Menaquinone 8  (cytosol)
   Genes: MR76_RS03440 or MR76_RS00905 or (MR76_RS03440 and MR76_RS03435)
2. fumarate reductase, EC 1.3.99.1
   Fumarate + 2-Demethylmenaquinol 8 ⇌ Succinate + 2-Demethylmenaquinone 8  (cytosol)
   Genes: MR76_RS03440 or MR76_RS00905 or (MR76_RS03440 and MR76_RS03435)

Oxidoreduction of electron transfer metabolites
1. NADH dehydrogenase (ubiquinone-8 & 3.5 protons), EC 1.6.5.3
   NADH [cytosol] + 4.5 H+ [cytosol] + Ubiquinone-8 [cytosol] ⇌ NAD [cytosol] + 3.5 H+ [extracellular space] + Ubiquinol-8 [cytosol]
   Genes: MR76_RS01420 and MR76_RS01425 and MR76_RS01430 and MR76_RS02385 and MR76_RS03380 and MR76_RS02165 and MR76_RS01805 and MR76_RS02370 and MR76_RS02175 and MR76_RS02380 and MR76_RS02160 and MR76_RS02365 and MR76_RS02420 and MR76_RS02170

Phenylalanine metabolism
1. (S)-3-hydroxyacyl-CoA:NAD+ oxidoreductase, EC 1.1.1.157, 1.1.1.35
   NAD + 4 H+ + (3S)-3-Hydroxyadipyl-CoA ⇌ NADH + 3-Oxoadipyl-CoA  (cytosol)
   Genes: MR76_RS02250
2. L-Phenylalanine:2-oxoglutarate aminotransferase, EC 2.6.1.1, 2.6.1.5, 2.6.1.57
   L-Glutamate + Phenylpyruvate → 2-Oxoglutarate + L-Phenylalanine  (cytosol)

ATP biosynthesis
1. F(1)-ATPase, EC 3.6.3.14, 7.1.2.2
   ADP [cytosol] + Phosphate [cytosol] + 4 H+ [extracellular space] ⇌ H2O [cytosol] + ATP [cytosol] + 3 H+ [cytosol]
   Genes: MR76_RS00330 and MR76_RS00325 and MR76_RS02295 and MR76_RS02290

Pyruvate metabolism
1. (S)-Malate:NADP+ oxidoreductase(oxaloacetate-decarboxylating), EC 1.1.1.40
   NADP + L-Malate → NADPH + CO2 + Pyruvate  (cytosol)
   Genes: MR76_RS00525
2. phosphate:oxaloacetate carboxy-lyase (adding phosphate;phosphoenolpyruvate-forming), EC 4.1.1.31
   H2O + CO2 + Phosphoenolpyruvate → Phosphate + Oxaloacetate + H+  (cytosol)

aerobic respiration I (cytochrome c)
1. fumarate reductase complex (i.e. FRD, involved in anaerobic respiration, repressed in aerobic respiration), EC 1.3.5.1, 1.3.99.1
   Succinate + Ubiquinone-8 ⇌ Fumarate + Ubiquinol-8  (cytosol)
   Genes: MR76_RS03440 or MR76_RS00905 or (MR76_RS03440 and MR76_RS03435)

Valine, leucine, and isoleucine metabolism
1. 3-Hydroxy-2-methylpropanoate:NAD+ oxidoreductase, EC 1.1.1.31
   NAD + 3-Hydroxyisobutyrate ⇌ NADH + H+ + 3-Oxo-2-methylpropanoate  (cytosol)
   Genes: MR76_RS02250
2. 3-isopropylmalate dehydrogenase
   NAD + 2-Isopropylmalate → NADH + CO2 + 4MOP  (cytosol)

Carbon fixation pathways in prokaryotes
1. Succinate:(acceptor) oxidoreductase, EC 1.3.99.1
   Fumarate + FADH2 → FAD + Succinate + H+  (cytosol)
   Genes: MR76_RS00905 or (MR76_RS03440 and MR76_RS03435)

superpathway of cytosolic glycolysis (plants), pyruvate dehydrogenase and TCA cycle
1. 2-Oxoglutarate dehydrogenase complex, EC 1.2.1.M9, 1.2.4.2, 1.8.1.4
   NAD + CoA + 2-Oxoglutarate ⇌ NADH + CO2 + Succinyl-CoA  (cytosol)
   Genes: MR76_RS01250 or MR76_RS02600 or MR76_RS04140

Channel-type facilitator
1. potassium transport out via proton antiport, EC 2.A.37.-.-
   H+ [extracellular space] + K+ [cytosol] ⇌ H+ [cytosol] + K+ [extracellular space]
   Genes: MR76_RS04240

Galactose metabolism
1. 2-dehydro-3-deoxy-D-galactonate-6-phosphate D-glyceraldehyde-3-phosphate-lyase (pyruvate-forming), EC 4.1.2.21, 4.1.2.55
   2-Dehydro-3-deoxy-D-galactonate 6-phosphate ⇌ Pyruvate + Glyceraldehyde3-phosphate  (cytosol)
   Genes: MR76_RS01780

Nucleotide Metabolism
1. adenylate kinase (Inorganic triphosphate)
   AMP + Triphosphate ⇌ ADP + PPi  (cytosol)
   Genes: MR76_RS02950

superpathway of histidine, purine, and pyrimidine biosynthesis
1. (S)-dihydroorotate:quinone oxidoreductase, EC 1.3.3.1, 1.3.5.2
   S-Dihydroorotate + Ubiquinone-8 → Orotate + Ubiquinol-8  (cytosol)
   Genes: MR76_RS00845

Valine, leucine and isoleucine biosynthesis
1. acetyl-CoA:3-methyl-2-oxobutanoate C-acetyltransferase (thioester-hydrolysing, carboxymethyl-forming), EC 2.3.3.13, 4.1.3.12
   H2O + Acetyl-CoA + 3-Methyl-2-oxobutanoate → CoA + H+ + 2-Isopropylmalate  (cytosol)

1,2-propanediol biosynthesis from lactate (engineered)
1. Propane-1,2-diol:NAD+ 1-oxidoreductase, EC 1.1.1.21
   NADPH + H+ + Lactaldehyde → NADP + 1,2-Propanediol  (cytosol)

Teichoic acid biosynthesis
1. trans-hexaprenyltranstransferase, EC 2.5.1.-, 2.5.1.30
   Isopentenyldiphosphate + all-trans-Hexaprenyl diphosphate → PPi + H+ + all-trans-Heptaprenyl diphosphate  (cytosol)

D-Alanine metabolism
1. D-AlanineD-Alanine ligase (ADP-forming), EC 6.3.2.4
   ATP + 2 D-Alanine → ADP + Phosphate + H+ + Ala-Ala  (cytosol)

Aminobenzoate degradation
1. (S)-2-Hydroxy-2-(4-hydroxyphenyl)acetate:oxygen 1-oxidoreductase, EC 1.1.3.19
   CO2 + H2O2 + p-Hydroxybenzaldehyde → O2 + H+ + (S)-4-Hydroxymandelate  (cytosol)
2. Anthranilate,NADPH:oxygen oxidoreductase (1,2-hydroxylating, deaminating, decarboxylating), EC 1.14.12.1
   NADP + CO2 + NH3 + Catechol → NADPH + O2 + 3 H+ + Anthranilate  (cytosol)

Alanine and Aspartate Metabolism
1. D-Amino acid dehydrogenase, EC 1.4.99.1
   NH3 + Pyruvate + FADH2 → H2O + FAD + H+ + D-Alanine  (cytosol)

Transport, extracellular
1. calcium transport in/out via proton antiporter, EC 2.A.19.-.-
   Ca2+ [extracellular space] + H+ [cytosol] → Ca2+ [cytosol] + H+ [extracellular space]

L-isoleucine degradation I
1. (S)-3-methyl-2-oxopentanoate:NAD+ 2-oxidoreductase (CoA-methylbutanoylating), EC 1.2.1.-, 1.2.1.25
   NADH + CO2 + 2-Methylbutyryl-CoA → NAD + CoA + 3MOP  (cytosol)

Biosynthesis of vancomycin group antibiotics
1. 4-hydroxyphenylpyruvate:oxygen oxidoreductase (decarboxylating), EC 1.13.11.46
   CO2 + (S)-4-Hydroxymandelate → O2 + p-hydroxyphenylpyruvate  (cytosol)

Xylene degradation
1. propanal:NAD+ oxidoreductase (CoA-acylating), EC 1.2.1.-, 1.2.1.87
   NAD + CoA + Propanal → NADH + H+ + Propionyl-CoA  (cytosol)

Synthesis and degradation of ketone bodies
1. acetyl-CoA:acetoacetyl-CoA C-acetyltransferase (thioester-hydrolysing, carboxymethyl-forming), EC 2.3.3.10, 4.1.3.5
   H2O + Acetyl-CoA + Acetoacetyl-CoA → CoA + H+ + HMG-CoA  (cytosol)

superpathway of (Kdo)2-lipid A biosynthesis
1. D-arabinose-5-phosphate aldose-ketose-isomerase, EC 5.3.1.13
   D-Ribulose5-phosphate → D-Arabinose5-phosphate  (cytosol)

Caffeine metabolism
1. rxn07760, EC 1.13.12.-
   H2O + NADP + Formaldehyde + XAN → NADPH + O2 + H+ + 1-Methylxanthine  (cytosol)
2. rxn07766, EC 1.13.12.-
   H2O + NADP + Formaldehyde + 1-Methylxanthine → NADPH + O2 + H+ + Theophylline  (cytosol)

C5-Branched dibasic acid metabolism
1. propanoyl-CoA:glyoxylate C-propanoyltransferase (thioester-hydrolysing, 2-carboxyethyl-forming), EC 2.3.3.11
   CoA + H+ + 2-Hydroxyglutarate → H2O + Glyoxalate + Propionyl-CoA  (cytosol)

superpathway of purine nucleotides de novo biosynthesis II
1. glycinamide ribonucleotide transformylase, EC 2.1.2.-
   ATP + Formate + GAR → ADP + Phosphate + H+ + N-Formyl-GAR  (cytosol)

Lipid A-core biosynthesis (E. coli K-12)
1. heptosyltransferase I (LPS core synthesis), EC 2.4.-.-
   3 H+ + kdo2-lipid a + ADP-L-glycero-D-manno-heptose → ADP + heptosyl-kdo2-lipidA  (cytosol)
2. heptosyltransferase II (LPS core synthesis), EC 2.-.-.-
   ADP-L-glycero-D-manno-heptose + heptosyl-kdo2-lipidA → ADP + heptosyl-heptosyl-kdo2-lipidA  (cytosol)

Pentose and glucuronate interconversions
1. UTP:alpha-D-glucose-1-phosphate uridylyltransferase, EC 2.7.7.9
   UTP + Glucose-1-phosphate → PPi + UDP-glucose  (cytosol)

Propanoate metabolism
1. Propane-1,2-diol hydro-lyase, EC 4.2.1.28
   1,2-Propanediol → H2O + Propanal  (cytosol)

Nitrogen metabolism
1. carbonate hydro-lyase (carbon-dioxide-forming), EC 4.2.1.1
   H2O + CO2 → H+ + H2CO3  (cytosol)

long-chain fatty acid activation
1. acyl-coenzyme A ligase, EC 6.2.1.3
   ATP + CoA + Myristic acid → PPi + AMP + H+ + Myristoyl-CoA  (cytosol)

L-lysine biosynthesis I
1. L-Aspartate-4-semialdehyde hydro-lyase (adding pyruvate and cyclizing), EC 4.2.1.52
   Pyruvate + L-Aspartate4-semialdehyde → 2 H2O + H+ + Dihydrodipicolinate  (cytosol)

Alternate Carbon Metabolism
1. UDP-N-acetyl-D-glucosamine pyrophosphohydrolase (periplasm), EC 3.6.1.45
   2 H+ + UMP + N-Acetyl-D-glucosamine1-phosphate → H2O + UDP-N-acetylglucosamine  (cytosol)

L-glutamate degradation V (via hydroxyglutarate)
1. rxn11732, EC 1.1.1.95
   NADH + 2-Oxoglutarate + H+ → NAD + 2-Hydroxyglutarate  (cytosol)

Threonine and Lysine Metabolism
1. diaminopimelate dehydrogenase
   NADPH + NH3 + 2 H+ + tetrahydrodipicolinate → NADP + meso-2,6-Diaminopimelate  (cytosol)

Glyoxylate and dicarboxylate metabolism
1. hydroxypyruvate carboxy-lyase (glycolaldehyde-forming), EC 4.1.1.40
   CO2 + Glycolaldehyde → H+ + Hydroxypyruvate  (cytosol)